Peptidoglycan biosynthesis - Pseudomonas sp. CCOS 191
KEGG pathway psec00550
Organism: Pseudomonas sp. CCOS 191 (Prokaryotes > Bacteria > other Gammaproteobacteria > Pseudomonas)
Projected from a reference pathway through KEGG orthologs, so not all of it need apply to this organism.
Class: Metabolism > Glycan biosynthesis and metabolism

Peptidoglycan is a macromolecule made of long aminosugar strands cross-linked by short peptides. It forms the cell wall in bacteria surrounding the cytoplasmic membrane. The glycan strands are typically comprised of repeating N-acetylglucosamine (GlcNAc) and N-acetylmuramic acid (MurNAc) disaccharides. Each MurNAc is linked to a peptide of three to five amino acid residues. Disaccharide subunits are first assembled on the cytoplasmic side of the bacterial membrane on a polyisoprenoid anchor (lipid I and II). Polymerization of disaccharide subunits by transglycosylases and cross-linking of glycan strands by transpeptidases occur on the other side of the membrane. Bacterial cell wall biosynthesis inhibitors form a major class of antibiotics.

Reactions:
- UDP-N-acetyl-alpha-D-glucosamine => UDP-N-acetyl-3-(1-carboxyvinyl)-D-glucosamine. Phosphoenolpyruvate + UDP-N-acetyl-alpha-D-glucosamine <=> UDP-N-acetyl-3-(1-carboxyvinyl)-D-glucosamine + Orthophosphate (R00660, EC 2.5.1.7). Catalysed by UDP-N-acetylglucosamine 1-carboxyvinyltransferase: murA (CCOS191_4323).
- UDP-N-acetyl-3-(1-carboxyvinyl)-D-glucosamine => UDP-N-acetylmuramate. UDP-N-acetylmuramate + NAD+ <=> UDP-N-acetyl-3-(1-carboxyvinyl)-D-glucosamine + NADH + H+ (R03191, EC 1.3.1.98). Catalysed by UDP-N-acetylmuramate dehydrogenase: murB (CCOS191_3775).
- UDP-N-acetylmuramate => UDP-N-acetylmuramoyl-L-alanine. ATP + UDP-N-acetylmuramate + L-Alanine <=> ADP + Orthophosphate + UDP-N-acetylmuramoyl-L-alanine (R03193, EC 6.3.2.8). Catalysed by UDP-N-acetylmuramate--alanine ligase: murC (CCOS191_4392).
- UDP-N-acetylmuramoyl-L-alanine => UDP-N-acetylmuramoyl-L-alanyl-D-glutamate. ATP + UDP-N-acetylmuramoyl-L-alanine + D-Glutamate <=> ADP + Orthophosphate + UDP-N-acetylmuramoyl-L-alanyl-D-glutamate (R02783, EC 6.3.2.9). Catalysed by UDP-N-acetylmuramoylalanine--D-glutamate ligase: murD (CCOS191_4395).
- UDP-N-acetylmuramoyl-L-alanyl-gamma-D-glutamyl-L-lysine + D-Alanyl-D-alanine => UDPMurNAc(oyl-L-Ala-D-gamma-Glu-L-Lys-D-Ala-D-Ala). ATP + UDP-N-acetylmuramoyl-L-alanyl-gamma-D-glutamyl-L-lysine + D-Alanyl-D-alanine <=> ADP + Orthophosphate + UDPMurNAc(oyl-L-Ala-D-gamma-Glu-L-Lys-D-Ala-D-Ala) (R04573, EC 6.3.2.10). Catalysed by UDP-N-acetylmuramoyl-tripeptide--D-alanyl-D-alanine ligase: murF (CCOS191_4397).
- UDPMurNAc(oyl-L-Ala-D-gamma-Glu-L-Lys-D-Ala-D-Ala) + di-trans,poly-cis-Undecaprenyl phosphate => MurAc(oyl-L-Ala-D-gamma-Glu-L-Lys-D-Ala-D-Ala)-diphospho-undecaprenol. UDPMurNAc(oyl-L-Ala-D-gamma-Glu-L-Lys-D-Ala-D-Ala) + di-trans,poly-cis-Undecaprenyl phosphate <=> UMP + MurAc(oyl-L-Ala-D-gamma-Glu-L-Lys-D-Ala-D-Ala)-diphospho-undecaprenol (R05629, EC 2.7.8.13). Catalysed by phospho-N-acetylmuramoyl-pentapeptide-transferase: mraY (CCOS191_4396).
- MurAc(oyl-L-Ala-D-gamma-Glu-L-Lys-D-Ala-D-Ala)-diphospho-undecaprenol => Undecaprenyl-diphospho-N-acetylmuramoyl-(N-acetylglucosamine)-L-alanyl-gamma-D-glutamyl-L-lysyl-D-alanyl-D-alanine. MurAc(oyl-L-Ala-D-gamma-Glu-L-Lys-D-Ala-D-Ala)-diphospho-undecaprenol + UDP-N-acetyl-alpha-D-glucosamine <=> Undecaprenyl-diphospho-N-acetylmuramoyl-(N-acetylglucosamine)-L-alanyl-gamma-D-glutamyl-L-lysyl-D-alanyl-D-alanine + UDP (R05662, EC 2.4.1.227). Catalysed by UDP-N-acetylglucosamine--N-acetylmuramyl-(pentapeptide) pyrophosphoryl-undecaprenol N-acetylglucosamine transferase: murG (CCOS191_4393).
- UDP-N-acetylmuramoyl-L-alanyl-D-glutamate => UDP-N-acetylmuramoyl-L-alanyl-gamma-D-glutamyl-meso-2,6-diaminopimelate. ATP + UDP-N-acetylmuramoyl-L-alanyl-D-glutamate + meso-2,6-Diaminoheptanedioate <=> ADP + Orthophosphate + UDP-N-acetylmuramoyl-L-alanyl-gamma-D-glutamyl-meso-2,6-diaminopimelate (R02788, EC 6.3.2.13). Catalysed by UDP-N-acetylmuramoyl-L-alanyl-D-glutamate--2,6-diaminopimelate ligase: murE (CCOS191_4398).
- UDP-N-acetylmuramoyl-L-alanyl-gamma-D-glutamyl-meso-2,6-diaminopimelate + D-Alanyl-D-alanine => UDP-N-acetylmuramoyl-L-alanyl-D-glutamyl-6-carboxy-L-lysyl-D-alanyl-D-alanine. ATP + UDP-N-acetylmuramoyl-L-alanyl-gamma-D-glutamyl-meso-2,6-diaminopimelate + D-Alanyl-D-alanine <=> ADP + Orthophosphate + UDP-N-acetylmuramoyl-L-alanyl-D-glutamyl-6-carboxy-L-lysyl-D-alanyl-D-alanine (R04617, EC 6.3.2.10). Catalysed by UDP-N-acetylmuramoyl-tripeptide--D-alanyl-D-alanine ligase: murF.
- UDP-N-acetylmuramoyl-L-alanyl-D-glutamyl-6-carboxy-L-lysyl-D-alanyl-D-alanine + di-trans,poly-cis-Undecaprenyl phosphate => Undecaprenyl-diphospho-N-acetylmuramoyl-L-alanyl-D-glutamyl-meso-2,6-diaminopimeloyl-D-alanyl-D-alanine. UDP-N-acetylmuramoyl-L-alanyl-D-glutamyl-6-carboxy-L-lysyl-D-alanyl-D-alanine + di-trans,poly-cis-Undecaprenyl phosphate <=> UMP + Undecaprenyl-diphospho-N-acetylmuramoyl-L-alanyl-D-glutamyl-meso-2,6-diaminopimeloyl-D-alanyl-D-alanine (R05630, EC 2.7.8.13). Catalysed by phospho-N-acetylmuramoyl-pentapeptide-transferase: mraY.
- Undecaprenyl-diphospho-N-acetylmuramoyl-L-alanyl-D-glutamyl-meso-2,6-diaminopimeloyl-D-alanyl-D-alanine => Undecaprenyl-diphospho-N-acetylmuramoyl-(N-acetylglucosamine)-L-alanyl-D-glutamyl-meso-2,6-diaminopimeloyl-D-alanyl-D-alanine. Undecaprenyl-diphospho-N-acetylmuramoyl-L-alanyl-D-glutamyl-meso-2,6-diaminopimeloyl-D-alanyl-D-alanine + UDP-N-acetyl-alpha-D-glucosamine <=> Undecaprenyl-diphospho-N-acetylmuramoyl-(N-acetylglucosamine)-L-alanyl-D-glutamyl-meso-2,6-diaminopimeloyl-D-alanyl-D-alanine + UDP (R05032, EC 2.4.1.227). Catalysed by UDP-N-acetylglucosamine--N-acetylmuramyl-(pentapeptide) pyrophosphoryl-undecaprenol N-acetylglucosamine transferase: murG.
- UDP-N-acetyl-3-(1-carboxyvinyl)-D-glucosamine => UDP-N-acetylmuramate. UDP-N-acetylmuramate + NADP+ <=> UDP-N-acetyl-3-(1-carboxyvinyl)-D-glucosamine + NADPH + H+ (R03192, EC 1.3.1.98). Catalysed by UDP-N-acetylmuramate dehydrogenase: murB.
- D-Alanine <=> D-Alanyl-D-alanine. ATP + 2 D-Alanine <=> ADP + Orthophosphate + D-Alanyl-D-alanine (R01150, EC 6.3.2.4). Catalysed by D-alanine-D-alanine ligase: ddl (CCOS191_4391).
- trans,trans-Farnesyl diphosphate => di-trans,poly-cis-Undecaprenyl diphosphate. trans,trans-Farnesyl diphosphate + 8 Isopentenyl diphosphate <=> di-trans,poly-cis-Undecaprenyl diphosphate + 8 Diphosphate (R06447, EC 2.5.1.31). Catalysed by undecaprenyl diphosphate synthase: uppS (CCOS191_1120).
- di-trans,poly-cis-Undecaprenyl diphosphate => di-trans,poly-cis-Undecaprenyl phosphate. di-trans,poly-cis-Undecaprenyl diphosphate + H2O <=> di-trans,poly-cis-Undecaprenyl phosphate + Orthophosphate (R05627, EC 3.6.1.27). Catalysed by undecaprenyl-diphosphatase: uppP (CCOS191_2312).

Other genes on the map:
- mtgA (CCOS191_0358): Monofunctional biosynthetic peptidoglycan transglycosylase [K03814; EC 2.4.99.28]
- mrcA (CCOS191_0382): Penicillin-binding protein 1A [K05366; EC 2.4.99.28, 3.4.16.4]
- mrcB (CCOS191_0725): Penicillin-binding protein 1B [K05365; EC 2.4.99.28, 3.4.16.4]
- CCOS191_2344: penicillin-binding protein 2 [K05515; EC 3.4.16.4]
- CCOS191_3628: D-alanyl-D-alanine carboxypeptidase [K07259; EC 3.4.16.4, 3.4.21.-]
- ftsW (CCOS191_4394): Lipid II flippase FtsW [K03588; EC 2.4.99.28]
- ftsI (CCOS191_4399): Peptidoglycan synthase FtsI [K03587; EC 3.4.16.4]
- pbpC (CCOS191_4670): Penicillin-binding protein 1C [K05367; EC 2.4.99.28]
- dacC (CCOS191_4755): D-alanyl-D-alanine carboxypeptidase DacC [K07258; EC 3.4.16.4]
- mrdB (CCOS191_4758): Rod shape-determining protein RodA [K05837; EC 2.4.99.28]
- mrdA (CCOS191_4759): Penicillin-binding protein 2 [K05515; EC 3.4.16.4]

Compounds on the reference map, across all species:
UDP-N-acetyl-alpha-D-glucosamine; D-Alanine; trans,trans-Farnesyl diphosphate; UDP-N-acetylmuramoyl-L-alanyl-D-glutamate; D-Alanyl-D-alanine; UDP-N-acetylmuramate; UDP-N-acetylmuramoyl-L-alanine; di-trans,poly-cis-Undecaprenyl diphosphate; UDP-N-acetyl-3-(1-carboxyvinyl)-D-glucosamine; UDPMurNAc(oyl-L-Ala-D-gamma-Glu-L-Lys-D-Ala-D-Ala); MurAc(oyl-L-Ala-D-gamma-Glu-L-Lys-D-Ala-D-Ala)-diphospho-undecaprenol; UDP-N-acetylmuramoyl-L-alanyl-gamma-D-glutamyl-meso-2,6-diaminopimelate; UDP-N-acetylmuramoyl-L-alanyl-D-glutamyl-6-carboxy-L-lysyl-D-alanyl-D-alanine; UDP-N-acetylmuramoyl-L-alanyl-gamma-D-glutamyl-L-lysine; Undecaprenyl-diphospho-N-acetylmuramoyl-(N-acetylglucosamine)-L-alanyl-gamma-D-glutamyl-L-lysyl-D-alanyl-D-alanine; Undecaprenyl-diphospho-N-acetylmuramoyl-(N-acetylglucosamine)-L-alanyl-D-isoglutaminyl-L-lysyl-D-alanyl-D-alanine; Undecaprenyl-diphospho-N-acetylmuramoyl-(N-acetylglucosamine)-L-alanyl-D-isoglutaminyl-L-lysyl-(glycyl)5-D-alanyl-D-alanine; Crosslinked peptidoglycan; Undecaprenyl-diphospho-N-acetylmuramoyl-L-alanyl-D-glutamyl-meso-2,6-diaminopimeloyl-D-alanyl-D-alanine; Undecaprenyl-diphospho-N-acetylmuramoyl-(N-acetylglucosamine)-L-alanyl-D-glutamyl-meso-2,6-diaminopimeloyl-D-alanyl-D-alanine; Undecaprenyl-diphospho-N-acetylmuramoyl-(N-acetylglucosamine)-L-alanyl-D-isoglutaminyl-L-lysyl-(glycyl)-D-alanyl-D-alanine; Undecaprenyl-diphospho-N-acetylmuramoyl-(N-acetylglucosamine)-L-alanyl-D-isoglutaminyl-L-lysyl-(glycyl)3-D-alanyl-D-alanine; Undecaprenyl-diphospho-N-acetylmuramoyl-(N-acetylglucosamine)-L-alanyl-gamma-D-glutamyl-L-lysyl-(L-alanyl-L-alanyl)-D-alanyl-D-alanine; Undecaprenyl-diphospho-N-acetylmuramoyl-(N-acetylglucosamine)-L-alanyl-gamma-D-glutamyl-L-lysyl-(L-alanyl)-D-alanyl-D-alanine; di-trans,poly-cis-Undecaprenyl phosphate; di-trans,poly-cis-Undecaprenol; UDP-N-acetyl-alpha-D-muramoyl-L-alanyl-L-glutamate

Related pathways:
- D-Amino acid metabolism; Amino sugar and nucleotide sugar metabolism; Terpenoid backbone biosynthesis
